One subsystem of Lactococcus_lactis_subsp._cremoris_MG1363_GCF_000009425.1 (wupeng1998/PEAR), a genome-scale metabolic model of Lactococcus cremoris subsp. cremoris MG1363: 5 reactions and 8 genes.
The model file names no subsystems; reactions are grouped by the subsystem or pathway that their identifiers have in BiGG, VMH, KEGG or MetaCyc, so a group may be only a fragment of its pathway.

reaction | equation | compartment | EC | gene rule | PMID
Acetolactate synthase | H+ + Pyruvate + Thiamine diphosphate -> CO2 + Hydroxy ethyl Thiamin diphosphate | cytosol | 2.2.1.6 | WP_011834176.1 or WP_011834177.1 | -
Salicin 6-phosphate glucohydrolase | H2O + Salicin 6-phosphate <-> 2-(Hydroxymethyl)phenol + Beta D glucose 6 phosphate | cytosol | - | WP_011835307.1 | -
ATP synthase (four protons for one ATP) | ADP [cytosol] + 2.4 H+ [extracellular space] + Phosphate [cytosol] -> ATP [cytosol] + H2O [cytosol] + 1.4 H+ [cytosol] | several | - | WP_004255250.1 or WP_014735119.1 or WP_011835691.1 or WP_011835690.1 | - Closed in the default model.
Isocitrate:NADP+ oxidoreductase (decarboxylating) | Isocitrate + Nicotinamide adenine dinucleotide phosphate <-> H+ + Nicotinamide adenine dinucleotide phosphate - reduced + Oxalosuccinate | cytosol | - | WP_011834646.1 | -
Oxalosuccinate carboxy-lyase (2-oxoglutarate-forming) | H+ + Oxalosuccinate -> 2-Oxoglutarate + CO2 | cytosol | - | WP_011834646.1 | -

Subsystem: Energy Production and Conversion